Oxidative phosphorylation - Thermococcus sp. 5-4
KEGG pathway thh00190
Organism: Thermococcus sp. 5-4 (Prokaryotes > Archaea > Methanobacteriota > Thermococcus)
The steps and any description are KEGG's general ones. This genome's genes are matched to them by orthology.
Class: Metabolism > Energy metabolism

Reactions:
- Ubiquinone + NADH + H+ => Ubiquinol + NAD+. Ubiquinone + NADH + H+ + 4 H+ <=> Ubiquinol + NAD+ + 4 H+ (R11945, EC 7.1.1.2). Catalysed by NADH-quinone oxidoreductase subunit B: CDI07_03095; NADH-quinone oxidoreductase subunit C: CDI07_03090; NADH-quinone oxidoreductase subunit D: CDI07_03085; NADH-quinone oxidoreductase subunit E: CDI07_00940; NADH-quinone oxidoreductase subunit F: CDI07_00945; NADH-quinone oxidoreductase subunit H: CDI07_03100; NADH-quinone oxidoreductase subunit I: CDI07_03080; NADH-quinone oxidoreductase subunit M: CDI07_03105.

Other genes on the map:
- CDI07_09680: ATP synthase subunit A [K02117; EC 7.1.2.2, 7.2.2.1]
- CDI07_09685: ATP synthase subunit B [K02118]
- ahaC (CDI07_09670): ATP synthase A1 subunit C [K02119]
- CDI07_09690: V-type ATP synthase subunit D [K02120]
- CDI07_09665: V-type ATP synthase subunit E [K02121]
- CDI07_09675: V-type ATP synthase subunit F [K02122]
- ahaH (CDI07_09650): ATP synthase archaeal subunit H [K02107]
- CDI07_09655: V-type ATP synthase subunit I [K02123]
- CDI07_09660: V-type ATP synthase subunit K [K02124]
- CDI07_04690: plasma-membrane proton-efflux P-type ATPase [K01535; EC 7.1.2.1]
- CDI07_00280: inorganic pyrophosphatase [K01507; EC 3.6.1.1]

Modules complete in this genome:
- V/A-type ATPase, prokaryotes (M00159)
